A KEGG organism pathway
Organism: Herpailurus yagouaroundi (jaguarundi) (Eukaryotes > Animals > Mammals > Carnivora) (part 10 of 15)
Derived from the reference map by orthology, which does not show that the pathway is active here.

## Further reactions
* Heme <=> Heme O. Heme + H2O + trans,trans-Farnesyl diphosphate <=> Heme O + Diphosphate (R07411, EC 2.5.1.141). Catalysed by heme o synthase: COX10 (121015874).
* Heme O <=> Heme A. Heme O + H2O + 2 Acceptor <=> Heme A + 2 Reduced acceptor (R07412, EC 1.17.99.9). Catalysed by heme a synthase: COX15 (121037098).
* L-Proline <=> Hydroxyproline. L-Proline + 2-Oxoglutarate + Oxygen <=> Hydroxyproline + Succinate + CO2 (R01252, EC 1.14.11.2). Catalysed by prolyl 4-hydroxylase: P4HA2 (121010674), P4HA1 (121036779), P4HA3 (121039270).
* Hydroxyproline <=> L-1-Pyrroline-3-hydroxy-5-carboxylate. Hydroxyproline + NAD+ <=> L-1-Pyrroline-3-hydroxy-5-carboxylate + NADH + H+ (R03291, EC 1.5.1.2). Catalysed by pyrroline-5-carboxylate reductase: PYCR2, PYCR1, PYCR3.
* Hydroxyproline <=> L-1-Pyrroline-3-hydroxy-5-carboxylate. Hydroxyproline + NADP+ <=> L-1-Pyrroline-3-hydroxy-5-carboxylate + NADPH + H+ (R03293, EC 1.5.1.2). Catalysed by pyrroline-5-carboxylate reductase: PYCR2, PYCR1, PYCR3.
* Hydroxyproline <=> L-1-Pyrroline-3-hydroxy-5-carboxylate. Hydroxyproline + Quinone <=> L-1-Pyrroline-3-hydroxy-5-carboxylate + Hydroquinone (R03295, EC 1.5.5.3). Catalysed by hydroxyproline dehydrogenase: PRODH2 (121011544).
* alpha-D-Ribose 1-phosphate <=> D-Ribose 5-phosphate (R01057, EC 5.4.2.2, 5.4.2.7). Catalysed by phosphoglucomutase: PGM1; phosphoglucomutase / phosphopentomutase: PGM2.
* UMP <=> UTP. UTP + H2O <=> UMP + Diphosphate (R00662, EC 3.6.1.9, 3.6.1.-). Catalysed by ectonucleotide pyrophosphatase/phosphodiesterase family member 1/3: ENPP1, ENPP3; putative bifunctional nucleoside triphosphate pyrophosphatase / methyltransferase: ASMTL.
* UMP <=> Uridine. UMP + H2O <=> Uridine + Orthophosphate (R00963, EC 3.1.3.5). Catalysed by 5'-nucleotidase: NT5M, NT5C, NT5C1A, NT5C2, NT5C1B, NT5DC4; 5'-nucleotidase: NT5E.
* UMP <=> Uridine. UTP + Uridine <=> UDP + UMP (R00967). Catalysed by uridine kinase: UCKL1, UCK2, UCK1.
* UMP <=> Uridine. GTP + Uridine <=> GDP + UMP (R00968, EC 2.7.1.48). Catalysed by uridine kinase: UCKL1, UCK2, UCK1.
* UMP <=> Uridine. ITP + Uridine <=> IDP + UMP (R00970). Catalysed by uridine kinase: UCKL1, UCK2, UCK1.
* UMP <=> Uridine. dGTP + Uridine <=> dGDP + UMP (R01880). Catalysed by uridine kinase: UCKL1, UCK2, UCK1.
* UMP <=> Uridine. dTTP + Uridine <=> dTDP + UMP (R02097). Catalysed by uridine kinase: UCKL1, UCK2, UCK1.
* UMP <=> Uridine. dCTP + Uridine <=> dCDP + UMP (R02327). Catalysed by uridine kinase: UCKL1, UCK2, UCK1.
* UMP <=> Uridine. dUTP + Uridine <=> dUDP + UMP (R02332). Catalysed by uridine kinase: UCKL1, UCK2, UCK1.
* Riboflavin <=> FMN. FMN + H2O <=> Riboflavin + Orthophosphate (R00548, EC 3.1.3.2). Catalysed by tartrate-resistant acid phosphatase type 5: ACP5 (121024453); low molecular weight phosphotyrosine protein phosphatase: ACP1; lysosomal acid phosphatase: ACP2 (121043460).
* FAD <=> FMN. FAD + H2O <=> AMP + FMN (R00160, EC 3.6.1.9). Catalysed by ectonucleotide pyrophosphatase/phosphodiesterase family member 1/3: ENPP1, ENPP3.
* Thiamin diphosphate <=> Thiamin monophosphate. Thiamin diphosphate + H2O <=> Thiamin monophosphate + Orthophosphate (R00615, EC 3.6.1.15). Catalysed by nucleoside-triphosphatase: NTPCR.
* Thiamin diphosphate <=> Thiamin triphosphate. Thiamin triphosphate + H2O <=> Thiamin diphosphate + Orthophosphate (R00618, EC 3.6.1.28). Catalysed by thiamine-triphosphatase: THTPA (121031529).
* Thiamin diphosphate <=> Thiamin triphosphate. Thiamin diphosphate + ADP <=> Thiamin triphosphate + AMP (R11319, EC 2.7.4.3). Catalysed by adenylate kinase: 121021369, AK2, AK4, AK5, AK7, AK1, AK8.
* 1-Phosphatidyl-D-myo-inositol <=> Inositol 1-phosphate. 1-Phosphatidyl-D-myo-inositol + H2O <=> Inositol 1-phosphate + 1,2-Diacyl-sn-glycerol (R03332, EC 3.1.4.11). Catalysed by phosphatidylinositol phospholipase C, gamma-1: PLCG1; phosphatidylinositol phospholipase C, delta: PLCD4, PLCD1, PLCD3; phosphatidylinositol phospholipase C, beta: PLCB1, PLCB4, PLCB3, PLCB2; phosphatidylinositol phospholipase C, gamma-2: PLCG2; phosphatidylinositol phospholipase C, epsilon: PLCE1; phosphatidylinositol phospholipase C, zeta: PLCZ1; phosphatidylinositol phospholipase C, eta: PLCH2, PLCH1.
* Inositol 1-phosphate <=> myo-Inositol. Inositol 1-phosphate + H2O <=> myo-Inositol + Orthophosphate (R01185, EC 3.1.3.25). Catalysed by myo-inositol-1(or 4)-monophosphatase: IMPA2, IMPA1.
* myo-Inositol + CDP-diacylglycerol <=> 1-Phosphatidyl-D-myo-inositol. CDP-diacylglycerol + myo-Inositol <=> CMP + 1-Phosphatidyl-D-myo-inositol (R01802, EC 2.7.8.11). Catalysed by CDP-diacylglycerol--inositol 3-phosphatidyltransferase: CDIPT (121022160).
* 1-Phosphatidyl-D-myo-inositol <=> 1-Phosphatidyl-1D-myo-inositol 3-phosphate. ATP + 1-Phosphatidyl-D-myo-inositol <=> ADP + 1-Phosphatidyl-1D-myo-inositol 3-phosphate (R03362, EC 2.7.1.137, 2.7.1.154). Catalysed by phosphatidylinositol 3-kinase: PIK3C3 (121032993); phosphatidylinositol-4-phosphate 3-kinase: PIK3C2B (121021677), PIK3C2G (121038861), PIK3C2A (121043709).
* 1-Phosphatidyl-D-myo-inositol <=> 1-Phosphatidyl-1D-myo-inositol 3-phosphate. 1-Phosphatidyl-1D-myo-inositol 3-phosphate + H2O <=> 1-Phosphatidyl-D-myo-inositol + Orthophosphate (R03363, EC 3.1.3.64, 3.1.3.67). Catalysed by myotubularin: MTM1 (121025018); phosphatidylinositol-3,4,5-trisphosphate 3-phosphatase and dual-specificity protein phosphatase PTEN: PTEN (121016570).
* 1-Phosphatidyl-D-myo-inositol <=> 1-Phosphatidyl-1D-myo-inositol 4-phosphate. 1-Phosphatidyl-1D-myo-inositol 4-phosphate + H2O <=> 1-Phosphatidyl-D-myo-inositol + Orthophosphate (R11680, EC 3.1.3.-). Catalysed by phosphatidylinositol 4-phosphatase: SACM1L (121011092); phosphatidylinositol 4-phosphatase: INPP5F (121037305).
* 1-Phosphatidyl-1D-myo-inositol 4-phosphate <=> 1-Phosphatidyl-D-myo-inositol 4,5-bisphosphate. 1-Phosphatidyl-D-myo-inositol 4,5-bisphosphate + H2O <=> 1-Phosphatidyl-1D-myo-inositol 4-phosphate + Orthophosphate (R04404, EC 3.1.3.36). Catalysed by inositol polyphosphate 5-phosphatase INPP5B/F: OCRL (121025582), INPP5B (121026873); inositol polyphosphate 5-phosphatase INPP5E: INPP5E (121022861); synaptojanin: SYNJ2 (121013252), SYNJ1 (121036002).
* 1-Phosphatidyl-1D-myo-inositol 4-phosphate <=> 1-Phosphatidyl-1D-myo-inositol 3,4-bisphosphate. ATP + 1-Phosphatidyl-1D-myo-inositol 4-phosphate <=> ADP + 1-Phosphatidyl-1D-myo-inositol 3,4-bisphosphate (R05795, EC 2.7.1.154). Catalysed by phosphatidylinositol-4-phosphate 3-kinase: PIK3C2B, PIK3C2G, PIK3C2A.
* 1-Phosphatidyl-1D-myo-inositol 3,4-bisphosphate <=> 1-Phosphatidyl-1D-myo-inositol 3-phosphate. 1-Phosphatidyl-1D-myo-inositol 3,4-bisphosphate + H2O <=> 1-Phosphatidyl-1D-myo-inositol 3-phosphate + Orthophosphate (R07299, EC 3.1.3.66). Catalysed by inositol polyphosphate-4-phosphatase: INPP4A, INPP4B.
* (GlcN)1 (Ino-P)1 <=> 6-(alpha-D-glucosaminyl)-1D-myo-inositol. G00144 + H2O <=> 6-(alpha-D-glucosaminyl)-1D-myo-inositol + Phosphatidate (R06623, EC 3.1.4.50). Catalysed by glycosylphosphatidylinositol phospholipase D: GPLD1 (121020624).
* (GlcN)1 (Ino(acyl)-P)1 (Man)3 (EtN)1 (P)1 <=> (GlcN)1 (Ino(acyl)-P)1 (Man)4 (EtN)1 (P)1. Dolichyl phosphate D-mannose + G00149 <=> Dolichyl phosphate + G00140 (R07129, EC 2.4.1.-). Catalysed by GPI mannosyltransferase 4: PIGZ (121036399).
* (GlcN)1 (Ino(acyl)-P)1 (Man)4 (EtN)1 (P)1 <=> (GlcN)1 (Ino(acyl)-P)1 (Man)4 (EtN)2 (P)2. Phosphatidylethanolamine + G00140 <=> 1,2-Diacyl-sn-glycerol + G00141 (R05923, EC 2.7.-.-). Catalysed by GPI ethanolamine phosphate transferase 2/3 subunit F: PIGF; GPI ethanolamine phosphate transferase 3 subunit O: PIGO.
* (GlcN)1 (Ino(acyl)-P)1 (Man)4 (EtN)2 (P)2 <=> (GlcN)1 (Ino(acyl)-P)1 (Man)4 (EtN)3 (P)3. Phosphatidylethanolamine + G00141 <=> 1,2-Diacyl-sn-glycerol + G00151 (R05924, EC 2.7.-.-). Catalysed by GPI ethanolamine phosphate transferase 2/3 subunit F: PIGF; ethanolamine phosphate transferase 2 subunit G: PIGG.
* Menaquinone <=> Menaquinol. Menaquinone + H+ + NADH <=> Menaquinol + NAD+ (R02964, EC 1.6.5.2). Catalysed by NAD(P)H dehydrogenase (quinone): NQO1 (121009727).
* 2-Polyprenyl-6-methoxyphenol <=> 2-Polyprenyl-6-methoxy-1,4-benzoquinone. 2-Polyprenyl-6-methoxyphenol + Oxygen <=> 2-Polyprenyl-6-methoxy-1,4-benzoquinone + H2O (R08773, EC 1.14.13.-). Catalysed by 4-hydroxy-3-polyprenylbenzoate 5-hydroxylase / 2-methoxy-6-polyprenylphenol 4-hydroxylase: COQ6.
* 2-Polyprenyl-6-methoxy-1,4-benzoquinone <=> 2-Polyprenyl-3-methyl-6-methoxy-1,4-benzoquinone. 2-Polyprenyl-6-methoxy-1,4-benzoquinone + S-Adenosyl-L-methionine <=> 2-Polyprenyl-3-methyl-6-methoxy-1,4-benzoquinone + S-Adenosyl-L-homocysteine (R08774). Catalysed by 2-methoxy-6-polyprenyl-1,4-benzoquinol methylase: COQ5.
* 2-Polyprenyl-3-methyl-6-methoxy-1,4-benzoquinone <=> 2-Polyprenyl-3-methyl-5-hydroxy-6-methoxy-1,4-benzoquinone. 2-Polyprenyl-3-methyl-6-methoxy-1,4-benzoquinone + Reduced acceptor + Oxygen <=> 2-Polyprenyl-3-methyl-5-hydroxy-6-methoxy-1,4-benzoquinone + Acceptor + H2O (R08775, EC 1.14.13.-). Catalysed by 3-demethoxyubiquinol 3-hydroxylase: COQ7.
* L-Homocysteine <=> L-Methionine. S-Methyl-L-methionine + L-Homocysteine <=> 2 L-Methionine (R11063, EC 2.1.1.10). Catalysed by homocysteine S-methyltransferase: 121014033.
* UDP-glucose <=> D-Glucose 1-phosphate. UDP-glucose + H2O <=> UMP + D-Glucose 1-phosphate (R00287, EC 3.6.1.9). Catalysed by ectonucleotide pyrophosphatase/phosphodiesterase family member 1/3: ENPP1, ENPP3.
* Sucrose <=> D-Glucose + D-Fructose. Sucrose + H2O <=> D-Fructose + D-Glucose (R00801, EC 3.2.1.10, 3.2.1.20, 3.2.1.48). Catalysed by sucrase-isomaltase: SI; maltase-glucoamylase: MGAM2, MGAM; lysosomal alpha-glucosidase: GAA (121018020); neutral alpha-glucosidase C: GANC (121041563).
* D-Glucose 1-phosphate <=> alpha-D-Glucose 1,6-bisphosphate. 3-Phospho-D-glyceroyl phosphate + D-Glucose 1-phosphate <=> 3-Phospho-D-glycerate + alpha-D-Glucose 1,6-bisphosphate (R01660, EC 2.7.1.106). Catalysed by glucose-1,6-bisphosphate synthase: PGM2L1 (121039271).
* Cellobiose <=> D-Glucose. Cellobiose + H2O <=> 2 D-Glucose (R00306, EC 3.2.1.21). Catalysed by beta-glucosidase: 121037505.
* Cellodextrin <=> Cellobiose. Cellodextrin + (n-2) H2O <=> (n-2) D-Glucose + Cellobiose (R02887, EC 3.2.1.21). Catalysed by beta-glucosidase: 121037505.
* beta-D-Glucoside <=> D-Glucose. beta-D-Glucoside + H2O <=> D-Glucose + ROH (R03527, EC 3.2.1.21). Catalysed by beta-glucosidase: 121037505.
* UDP-glucuronate <=> D-Glucuronate. UDP-glucuronate + H2O <=> UDP + D-Glucuronate (R08615, EC 2.4.1.17). Catalysed by glucuronosyltransferase: 121014397, UGT2A1, 121034806.
* D-Glucuronolactone <=> D-Glucarate. D-Glucuronolactone + NAD+ + 2 H2O <=> D-Glucarate + NADH + H+ (R02957, EC 1.2.1.3). Catalysed by aldehyde dehydrogenase (NAD+): ALDH2, ALDH3A2, ALDH16A1, ALDH1B1; aldehyde dehydrogenase family 9 member A1: ALDH9A1; aldehyde dehydrogenase family 7 member A1: ALDH7A1.
* L-Arabitol <=> L-Arabinose. L-Arabitol + NAD+ <=> L-Arabinose + NADH + H+ (R01758, EC 1.1.1.21). Catalysed by aldehyde reductase: AKR1B1 (121028304).
* L-Arabitol <=> L-Arabinose. L-Arabitol + NADP+ <=> L-Arabinose + NADPH + H+ (R01759, EC 1.1.1.21). Catalysed by aldehyde reductase: AKR1B1.
* (GlcNAc)3 (Man)3 (Asn)1 <=> (GlcNAc)3 (LFuc)1 (Man)3 (Asn)1. GDP-L-fucose + G00014 <=> GDP + G10770 (R09319, EC 2.4.1.68). Catalysed by glycoprotein 6-alpha-L-fucosyltransferase: FUT8.
* (Gal)1 (GlcNAc)3 (LFuc)1 (Man)3 (Asn)1 <=> (Gal)1 (GlcNAc)2 (LFuc)1 (Man)3 (Asn)1. G13057 + H2O <=> N-Acetyl-D-glucosamine + G13058 (R09323, EC 3.2.1.52). Catalysed by hexosaminidase: HEXD (121018100).
* Indole-3-acetaldehyde <=> Indole-3-acetate. Indole-3-acetaldehyde + NAD+ + H2O <=> Indole-3-acetate + NADH + H+ (R02678, EC 1.2.1.3). Catalysed by aldehyde dehydrogenase (NAD+): ALDH2, ALDH3A2, ALDH16A1, ALDH1B1; aldehyde dehydrogenase family 9 member A1: ALDH9A1; aldehyde dehydrogenase family 7 member A1: ALDH7A1.
* L-Tryptophan <=> Indolepyruvate. L-Tryptophan + H2O + Oxygen <=> Indolepyruvate + Ammonia + Hydrogen peroxide (R00677, EC 1.4.3.2). Catalysed by L-amino-acid oxidase: 121017594, IL4I1.
* 3,4-Dihydroxyphenylacetaldehyde <=> 3,4-Dihydroxyphenylacetate. 3,4-Dihydroxyphenylacetaldehyde + NAD+ + H2O <=> 3,4-Dihydroxyphenylacetate + NADH + H+ (R03300, EC 1.2.1.5). Catalysed by aldehyde dehydrogenase (NAD(P)+): ALDH3A1, 121023773, ALDH3B1.
* 3,4-Dihydroxyphenylacetaldehyde <=> 3,4-Dihydroxyphenylacetate. 3,4-Dihydroxyphenylacetaldehyde + NADP+ + H2O <=> 3,4-Dihydroxyphenylacetate + NADPH + H+ (R03302, EC 1.2.1.5). Catalysed by aldehyde dehydrogenase (NAD(P)+): ALDH3A1, 121023773, ALDH3B1.
* L-Formylkynurenine <=> Formylanthranilate. L-Formylkynurenine + H2O <=> Formylanthranilate + L-Alanine (R03936, EC 3.7.1.3). Catalysed by kynureninase: KYNU.
* Formylanthranilate <=> Anthranilate. Formylanthranilate + H2O <=> Formate + Anthranilate (R00988, EC 3.5.1.9). Catalysed by arylformamidase: AFMID.
* Anthranilate <=> L-Kynurenine. L-Kynurenine + H2O <=> Anthranilate + L-Alanine (R00987, EC 3.7.1.3). Catalysed by kynureninase: KYNU.
* L-Kynurenine <=> 4-(2-Aminophenyl)-2,4-dioxobutanoate. L-Kynurenine + 2-Oxoglutarate <=> 4-(2-Aminophenyl)-2,4-dioxobutanoate + L-Glutamate (R01956, EC 2.6.1.7). Catalysed by kynurenine---oxoglutarate transaminase / cysteine-S-conjugate beta-lyase / glutamine---phenylpyruvate transaminase: KYAT3, KYAT1; kynurenine/2-aminoadipate aminotransferase: AADAT.
* 3-Hydroxyanthranilate <=> Cinnavalininate. 2 3-Hydroxyanthranilate + 4 Oxygen <=> Cinnavalininate + 2 Superoxide + 2 Hydrogen peroxide + 2 H+ (R02670, EC 1.11.1.6). Catalysed by catalase: CAT.
* Nicotinate D-ribonucleotide <=> Nicotinate. Nicotinate D-ribonucleotide + Diphosphate + ADP + Orthophosphate <=> Nicotinate + 5-Phospho-alpha-D-ribose 1-diphosphate + ATP + H2O + H+ (R01724, EC 6.3.4.21). Catalysed by nicotinate phosphoribosyltransferase: NAPRT (121043106).
* Nicotinamide <=> 1-Methylnicotinamide. S-Adenosyl-L-methionine + Nicotinamide + H+ <=> S-Adenosyl-L-homocysteine + 1-Methylnicotinamide (R01269, EC 2.1.1.1). Catalysed by nicotinamide N-methyltransferase: 121035411, 121035413.
* 1-Methylnicotinamide <=> N1-Methyl-4-pyridone-5-carboxamide. 1-Methylnicotinamide + Oxygen + H2O <=> N1-Methyl-4-pyridone-5-carboxamide + Hydrogen peroxide + H+ (R04085, EC 1.2.3.1). Catalysed by aldehyde oxidase: 121030893.
* 1-Methylnicotinamide <=> N1-Methyl-2-pyridone-5-carboxamide. 1-Methylnicotinamide + Oxygen + H2O <=> N1-Methyl-2-pyridone-5-carboxamide + Hydrogen peroxide + H+ (R08408, EC 1.2.3.1). Catalysed by aldehyde oxidase: 121030893.
* Nicotinate D-ribonucleotide <=> Deamino-NAD+. Deamino-NAD+ + H2O <=> AMP + Nicotinate D-ribonucleotide (R03004, EC 3.6.1.22, 3.6.1.9). Catalysed by ectonucleotide pyrophosphatase/phosphodiesterase family member 1/3: ENPP1, ENPP3; NAD+ diphosphatase: NUDT12 (121012231), NUDT13 (121036784).
* Nicotinate D-ribonucleotide <=> Nicotinate D-ribonucleoside. Nicotinate D-ribonucleotide + H2O <=> Nicotinate D-ribonucleoside + Orthophosphate (R03346, EC 3.1.3.5). Catalysed by 5'-nucleotidase: NT5M, NT5C, NT5C1A, NT5C2, NT5C1B, NT5DC4; 5'-nucleotidase: NT5E.
* Nicotinate D-ribonucleoside <=> Nicotinate. Nicotinate D-ribonucleoside + Orthophosphate <=> Nicotinate + alpha-D-Ribose 1-phosphate + H+ (R02295, EC 2.4.2.1). Catalysed by purine-nucleoside phosphorylase: PNP.
* Nicotinate D-ribonucleotide <=> Nicotinate D-ribonucleoside. Nicotinate D-ribonucleotide + ADP <=> Nicotinate D-ribonucleoside + ATP (R03347, EC 2.7.1.173). Catalysed by nicotinamide/nicotinate riboside kinase: NMRK1 (121013614).
* NAD+ <=> Nicotinamide. NAD+ + H2O <=> Nicotinamide + ADP-ribose (R00102, EC 3.2.2.6). Catalysed by ADP-ribosyl cyclase 1: CD38 (121038074); ADP-ribosyl cyclase 2: BST1 (121038087); NAD(+) hydrolase SARM1: SARM1 (121017184).
* NAD+ <=> NADP+. ATP + NAD+ <=> ADP + NADP+ (R00104, EC 2.7.1.23). Catalysed by NAD+ kinase: NADK (121019268), NADK2 (121043534).
* NAD+ <=> Nicotinamide. NAD+ + Histone N6-acetyl-L-lysine + H2O <=> Nicotinamide + Histone-L-lysine + O-Acetyl-ADP-ribose + H+ (R10633, EC 2.3.1.286). Catalysed by NAD-dependent protein deacetylase sirtuin 1: SIRT1 (121036697); NAD-dependent protein deacetylase sirtuin 2: SIRT2 (121011488); NAD-dependent protein deacetylase sirtuin 3: SIRT3 (121022774); NAD-dependent protein deacetylase/lipoamidase sirtuin 4: SIRT4 (121010236); NAD-dependent protein deacetylase sirtuin 5: SIRT5 (121020592); NAD-dependent protein deacetylase sirtuin 6: SIRT6 (121021491); NAD-dependent protein deacetylase sirtuin 7: SIRT7 (121018077).
* NAD+ <=> Nicotinamide. NAD+ + Protein N6-acetyl-L-lysine + H2O <=> Nicotinamide + Protein lysine + O-Acetyl-ADP-ribose + H+ (R10634, EC 2.3.1.286). Catalysed by NAD-dependent protein deacetylase sirtuin 1: SIRT1; NAD-dependent protein deacetylase sirtuin 2: SIRT2; NAD-dependent protein deacetylase sirtuin 3: SIRT3; NAD-dependent protein deacetylase/lipoamidase sirtuin 4: SIRT4; NAD-dependent protein deacetylase sirtuin 5: SIRT5; NAD-dependent protein deacetylase sirtuin 6: SIRT6; NAD-dependent protein deacetylase sirtuin 7: SIRT7.
* NAD+ <=> NADP+. NADPH + NAD+ + H+ <=> NADP+ + NADH + H+ (R13176, EC 7.1.1.1). Catalysed by proton-translocating NAD(P)+ transhydrogenase: NNT (121044390).
* dGDP <=> dGTP. dGTP + Pyruvate <=> dGDP + Phosphoenolpyruvate (R01858, EC 2.7.1.40). Catalysed by pyruvate kinase isozymes R/L: PKLR.
* dGDP <=> dGMP. ATP + dGMP <=> ADP + dGDP (R02090, EC 2.7.4.8). Catalysed by guanylate kinase: GUK1.
* dCDP <=> dCMP. ATP + dCMP <=> ADP + dCDP (R01665, EC 2.7.4.14). Catalysed by UMP-CMP kinase: CMPK1; UMP-CMP kinase 2, mitochondrial: CMPK2.
* dCDP <=> dCMP. dCDP + H2O <=> dCMP + Orthophosphate (R01667, EC 3.6.1.12). Catalysed by dCTP diphosphatase: DCTPP1.
* Links Enzyme N6-(lipoyl)lysine + 4-Methyl-2-oxopentanoate and [Dihydrolipoyllysine-residue (2-methylpropanoyl)transferase] S-(3-methylbutanoyl)dihydrolipoyllysine. 4-Methyl-2-oxopentanoate + Enzyme N6-(lipoyl)lysine <=> [Dihydrolipoyllysine-residue (2-methylpropanoyl)transferase] S-(3-methylbutanoyl)dihydrolipoyllysine + CO2 (R01702, EC 1.2.4.4). Catalysed by 2-oxoisovalerate dehydrogenase E1 component subunit alpha: BCKDHA; 2-oxoisovalerate dehydrogenase E1 component subunit beta: BCKDHB.
* L-Arginine <=> N(omega)-Hydroxyarginine. L-Arginine + Oxygen + NADPH + H+ <=> N(omega)-Hydroxyarginine + NADP+ + H2O (R00558, EC 1.14.13.39). Catalysed by nitric-oxide synthase, brain: NOS1 (121010269); nitric-oxide synthase, inducible: NOS2 (121017178); nitric-oxide synthase, endothelial: NOS3 (121022952).
* N(omega)-Hydroxyarginine <=> Nitric oxide. NADPH + 2 N(omega)-Hydroxyarginine + 2 Oxygen + H+ <=> NADP+ + 2 Nitric oxide + 2 L-Citrulline + 2 H2O (R00111, EC 1.14.13.39). Catalysed by nitric-oxide synthase, brain: NOS1; nitric-oxide synthase, inducible: NOS2; nitric-oxide synthase, endothelial: NOS3.
* 4-Guanidinobutanoate <=> 4-Aminobutanoate. L-Arginine + 4-Aminobutanoate <=> L-Ornithine + 4-Guanidinobutanoate (R01989, EC 2.1.4.1). Catalysed by glycine amidinotransferase: GATM.
* 4-Aminobutanoate <=> Homocarnosine. ATP + L-Histidine + 4-Aminobutanoate <=> ADP + Orthophosphate + Homocarnosine (R01991, EC 6.3.2.11). Catalysed by carnosine synthase: CARNS1.
* 4-Aminobutanoate <=> Homocarnosine. Homocarnosine + H2O <=> 4-Aminobutanoate + L-Histidine (R01992, EC 3.4.13.18, 3.4.13.20). Catalysed by beta-Ala-His dipeptidase: CNDP1; cytosolic nonspecific dipeptidase: CNDP2.
* 4-Guanidinobutanoate <=> 4-Aminobutanoate. 4-Guanidinobutanoate + H2O <=> 4-Aminobutanoate + Urea (R01990, EC 3.5.3.7). Catalysed by taurocyamine/4-guanidinobutanoate/3-guanidinopropanoate hydrolase: AGMAT (121021583).
* D-Arginine <=> 5-Guanidino-2-oxopentanoate. D-Arginine + H2O + Oxygen <=> 5-Guanidino-2-oxopentanoate + Ammonia + Hydrogen peroxide (R02923, EC 1.4.3.3). Catalysed by D-amino-acid oxidase: DAO.
* L-Citrulline <=> L-Arginine. 2 L-Arginine + 4 Oxygen + 3 NADPH + 3 H+ <=> 2 Nitric oxide + 2 L-Citrulline + 3 NADP+ + 4 H2O (R00557, EC 1.14.13.39). Catalysed by nitric-oxide synthase, brain: NOS1; nitric-oxide synthase, inducible: NOS2; nitric-oxide synthase, endothelial: NOS3.
* Pyridoxal phosphate <=> Pyridoxamine phosphate. Pyridoxamine phosphate + H2O + Oxygen <=> Pyridoxal phosphate + Ammonia + Hydrogen peroxide (R00277, EC 1.4.3.5). Catalysed by pyridoxamine 5'-phosphate oxidase: PNPO.
* Pyridoxamine phosphate <=> Pyridoxamine. ATP + Pyridoxamine <=> ADP + Pyridoxamine phosphate (R02493, EC 2.7.1.35). Catalysed by pyridoxine kinase: PDXK.
* Pyridoxamine phosphate <=> Pyridoxamine. Pyridoxamine + Orthophosphate <=> Pyridoxamine phosphate + H2O (R02494, EC 3.1.3.74). Catalysed by pyridoxal phosphate phosphatase PHOSPHO2: PHOSPHO2.
* D-Gluconic acid <=> D-Glucono-1,5-lactone. D-Glucono-1,5-lactone + H2O <=> D-Gluconic acid (R01519, EC 3.1.1.17). Catalysed by gluconolactonase: RGN.
* D-Gluconic acid <=> 6-Phospho-D-gluconate. ATP + D-Gluconic acid <=> ADP + 6-Phospho-D-gluconate (R01737, EC 2.7.1.12). Catalysed by gluconokinase: IDNK (121014230).
* Tryptamine <=> Indole-3-acetaldehyde. Tryptamine + H2O + Oxygen <=> Indole-3-acetaldehyde + Ammonia + Hydrogen peroxide (R02173, EC 1.4.3.22, 1.4.3.4). Catalysed by monoamine oxidase: MAOB, MAOA; diamine oxidase: AOC1 (121022919).
* Pregnenolone <=> 3beta-Hydroxypregn-5-en-20-one sulfate. Pregnenolone + Sulfate <=> 3beta-Hydroxypregn-5-en-20-one sulfate + H2O (R08942, EC 3.1.6.2). Catalysed by steryl-sulfatase: STS.
* Pregnenolone <=> 3beta-Hydroxypregn-5-en-20-one sulfate. Pregnenolone + 3'-Phosphoadenylyl sulfate <=> 3beta-Hydroxypregn-5-en-20-one sulfate + Adenosine 3',5'-bisphosphate (R08978, EC 2.8.2.2). Catalysed by alcohol sulfotransferase: SULT2B1.
* 17alpha-Hydroxyprogesterone <=> Androstenedione. 17alpha-Hydroxyprogesterone + [Reduced NADPH---hemoprotein reductase] + Oxygen <=> Androstenedione + Acetate + [Oxidized NADPH---hemoprotein reductase] + H2O (R08518, EC 1.14.14.32). Catalysed by steroid 17alpha-monooxygenase / 17alpha-hydroxyprogesterone deacetylase: CYP17A1.
* Androstenedione <=> 11beta-Hydroxyandrost-4-ene-3,17-dione. 2 Reduced adrenal ferredoxin + Androstenedione + Oxygen + 2 H+ <=> 11beta-Hydroxyandrost-4-ene-3,17-dione + 2 Oxidized adrenal ferredoxin + H2O (R02725, EC 1.14.15.4). Catalysed by steroid 11beta-monooxygenase: 121024468, CYP11B2.
* 11beta-Hydroxyandrost-4-ene-3,17-dione <=> Adrenosterone. 11beta-Hydroxyandrost-4-ene-3,17-dione + NADP+ <=> Adrenosterone + NADPH + H+ (R04758, EC 1.1.1.146). Catalysed by corticosteroid 11-beta-dehydrogenase isozyme 1: HSD11B1, HSD11B1L.
* Androstenedione <=> 5alpha-Androstane-3,17-dione. 5alpha-Androstane-3,17-dione + NADP+ <=> Androstenedione + NADPH + H+ (R10242, EC 1.3.1.22). Catalysed by 3-oxo-5-alpha-steroid 4-dehydrogenase 1: SRD5A1; 3-oxo-5-alpha-steroid 4-dehydrogenase 2: SRD5A2; 3-oxo-5-alpha-steroid 4-dehydrogenase 3 / polyprenol reductase: SRD5A3.
* 5alpha-Androstane-3,17-dione <=> Dihydrotestosterone. 5alpha-Androstane-3,17-dione + NADPH + H+ <=> Dihydrotestosterone + NADP+ (R13220, EC 1.1.1.51, 1.1.1.64). Catalysed by aldo-keto reductase family 1 member C3: 121014878; testosterone 17beta-dehydrogenase (NADP+): HSD17B3.
* 5alpha-Androstane-3,17-dione <=> Dihydrotestosterone. 5alpha-Androstane-3,17-dione + NADH + H+ <=> Dihydrotestosterone + NAD+ (R13221, EC 1.1.1.51). Catalysed by aldo-keto reductase family 1 member C3: 121014878.
* Androsterone <=> 5alpha-Androstane-3,17-dione. Androsterone + NAD+ <=> 5alpha-Androstane-3,17-dione + NADH + H+ (R02476, EC 1.1.1.239, 1.1.1.-). Catalysed by 17beta-estradiol 17-dehydrogenase / all-trans-retinol dehydrogenase (NAD+) / 3alpha(17beta)-hydroxysteroid dehydrogenase (NAD+): HSD17B6; 11-cis-retinol dehydrogenase / 3alpha-hydroxysteroid dehydrogenase: RDH5; retinol dehydrogenase / 3alpha-hydroxysteroid dehydrogenase: DHRS9.
* Androsterone <=> Androsterone glucuronide. Androsterone + UDP-glucuronate <=> Androsterone glucuronide + UDP (R02478, EC 2.4.1.17). Catalysed by glucuronosyltransferase: 121014397, UGT2A1, 121034806.
* Progesterone <=> 5beta-Pregnane-3,20-dione. 5beta-Pregnane-3,20-dione + Acceptor <=> Progesterone + Reduced acceptor (R02215, EC 1.3.99.6). Catalysed by 3-oxo-5-beta-steroid 4-dehydrogenase: AKR1D1.
* Progesterone <=> 11beta-Hydroxyprogesterone. Progesterone + 2 Reduced ferredoxin + Oxygen + 2 H+ <=> 11beta-Hydroxyprogesterone + 2 Oxidized ferredoxin + H2O (R02218, EC 1.14.15.4). Catalysed by steroid 11beta-monooxygenase: 121024468, CYP11B2.
* 11beta-Hydroxyprogesterone <=> Corticosterone. 11beta-Hydroxyprogesterone + [Reduced NADPH---hemoprotein reductase] + Oxygen <=> Corticosterone + [Oxidized NADPH---hemoprotein reductase] + H2O (R03849, EC 1.14.14.16). Catalysed by steroid 21-monooxygenase: CYP21A2.
* Progesterone <=> 5beta-Pregnane-3,20-dione. Progesterone + NADPH + H+ <=> 5beta-Pregnane-3,20-dione + NADP+ (R02219, EC 1.3.1.3). Catalysed by 3-oxo-5-beta-steroid 4-dehydrogenase: AKR1D1.
* Dehydroepiandrosterone <=> Dehydroepiandrosterone sulfate. Dehydroepiandrosterone sulfate + H2O <=> Dehydroepiandrosterone + Sulfate (R03404, EC 3.1.6.2). Catalysed by steryl-sulfatase: STS.
* Dehydroepiandrosterone <=> Dehydroepiandrosterone sulfate. 3'-Phosphoadenylyl sulfate + Dehydroepiandrosterone <=> Adenosine 3',5'-bisphosphate + Dehydroepiandrosterone sulfate (R03405, EC 2.8.2.2). Catalysed by alcohol sulfotransferase: SULT2B1.
* Estrone <=> Estrone 3-sulfate. 3'-Phosphoadenylyl sulfate + Estrone <=> Adenosine 3',5'-bisphosphate + Estrone 3-sulfate (R02350, EC 2.8.2.4). Catalysed by estrone sulfotransferase: SULT1E1 (121034757).
* Estrone <=> Estradiol-17beta. Estradiol-17beta + NAD+ <=> Estrone + NADH + H+ (R02352, EC 1.1.1.51, 1.1.1.62). Catalysed by 17beta-estradiol 17-dehydrogenase: HSD17B1 (121045032); aldo-keto reductase family 1 member C3: 121014878; 17beta-estradiol 17-dehydrogenase / very-long-chain 3-oxoacyl-CoA reductase: HSD17B12 (121043519); 17beta-estradiol 17-dehydrogenase / 3alpha(17beta)-hydroxysteroid dehydrogenase (NAD+): HSD17B2; 17beta-estradiol 17-dehydrogenase / all-trans-retinol dehydrogenase (NAD+) / 3alpha(17beta)-hydroxysteroid dehydrogenase (NAD+): HSD17B6; 17beta-estradiol 17-dehydrogenase / 3alpha(17beta)-hydroxysteroid dehydrogenase (NAD+) / 3-oxoacyl-[acyl-carrier protein] reductase alpha subunit: HSD17B8; 17beta-estradiol 17-dehydrogenase / 3beta-hydroxysteroid 3-dehydrogenase: HSD17B7.
* Estradiol-17beta <=> 19-Oxotestosterone. 19-Oxotestosterone + Oxygen + [Reduced NADPH---hemoprotein reductase] <=> Estradiol-17beta + Formate + [Oxidized NADPH---hemoprotein reductase] + H2O (R03087, EC 1.14.14.14). Catalysed by aromatase: CYP19A1.
* 19-Oxotestosterone <=> 19-Hydroxytestosterone. 19-Hydroxytestosterone + [Reduced NADPH---hemoprotein reductase] + Oxygen <=> 19-Oxotestosterone + [Oxidized NADPH---hemoprotein reductase] + 2 H2O (R04761, EC 1.14.14.14). Catalysed by aromatase: CYP19A1.

Name of this pathway: Metabolic pathways - Herpailurus yagouaroundi (jaguarundi)
KEGG pathway pyu01100
